Path2Models BMID000000141073: Novobiocin biosynthesis
Organism: Mycobacterium gilvum (strain PYR-GCK)
2 reactions and 4 genes.
The model assigns no subsystems; reactions are grouped by the KEGG pathway of their KEGG reaction, so a group may be only a fragment of its pathway. Arrows are two-way because the pipeline did not curate directions.

1. L-tyrosine:2-oxoglutarate aminotransferase, EC 2.6.1.1, 2.6.1.5, 2.6.1.57, 2.6.1.9
   2-oxoglutarate + L-tyrosine zwitterion <-> 3-(4-hydroxyphenyl)pyruvate + L-glutamate  (intracellular)
   Genes: Mflv_1195 or Mflv_3612

2. Prephenate:NAD+ oxidoreductase(decarboxylating), EC 1.3.1.12, 1.3.1.43, 1.3.1.52
   prephenate + NAD(+) <-> NADH(2-) + CO(2) + 3-(4-hydroxyphenyl)pyruvate  (intracellular)
   Genes: Mflv_1212 or MetaCyc_GHK8_1219_MONOMER

Genes: Mflv_1195, Mflv_3612, Mflv_1212, MetaCyc_GHK8_1219_MONOMER